Lysine biosynthesis in Histophilus somni 2336
Subsystem of KBase model GCF_000019405.1, a genome-scale metabolic model of Histophilus somni 2336. It holds 8 reactions and 5 genes.
The model file names no subsystems; reactions are grouped by the subsystem or pathway that their identifiers have in BiGG, VMH, KEGG or MetaCyc, so a group may be only a fragment of its pathway.

- L-2-Amino-6-oxopimelate -> H2O + H+ + tetrahydrodipicolinate in the cytosol. rxn03012 (EC 3.5.99.-), no gene assigned.
- CoA + N-Succinyl-L-2-amino-6-oxopimelate -> H2O + Succinyl-CoA + tetrahydrodipicolinate in the cytosol. Succinyl-CoA:2,3,4,5-tetrahydropyridine-2,6-dicarboxylate N-succinyltransferase (EC 2.3.1.117), encoded by dapD [HSM_RS06485].
- H2O + N-Succinyl-L-2,6-diaminopimelate <-> Succinate + LL-2,6-Diaminopimelate in the cytosol. N-Succinyl-LL-2,6-diaminoheptanedioate amidohydrolase (EC 3.5.1.18), encoded by dapE [HSM_RS04805].
- LL-2,6-Diaminopimelate <-> meso-2,6-Diaminopimelate in the cytosol. LL-2,6-Diaminoheptanedioate 2-epimerase (EC 5.1.1.7), encoded by dapF [HSM_RS02040].
- ATP + meso-2,6-Diaminopimelate + UDP-N-acetylmuramoyl-L-alanyl-D-glutamate -> ADP + Phosphate + H+ + UDP-N-acetylmuramoyl-L-alanyl-D-gamma-glutamyl-meso-2-6-diaminopimelate in the cytosol. UDP-N-acetylmuramoyl-L-alanyl-D-glutamate:(L)-meso-2,6-diaminoheptanedioate gamma-ligase (ADP-forming) (EC 6.3.2.13), encoded by murE [HSM_RS03175].
- ATP + Ala-Ala + UDP-N-acetylmuramoyl-L-alanyl-D-gamma-glutamyl-meso-2-6-diaminopimelate -> ADP + Phosphate + H+ + UDP-N-acetylmuramoyl-L-alanyl-D-glutamyl-6-carboxy-L-lysyl-D-alanyl- D-alanine in the cytosol. UDP-N-acetylmuramoyl-L-alanyl-D-glutamyl-meso-2,6-diaminoheptanedioate:D-alanyl-D-alanine ligase(ADP-forming) (EC 6.3.2.10, 6.3.2.15), no gene assigned.
- H+ + meso-2,6-Diaminopimelate -> CO2 + L-Lysine in the cytosol. meso-2,6-diaminoheptanedioate carboxy-lyase (L-lysine-forming) (EC 4.1.1.20), encoded by lysA [HSM_RS09605].
- NADPH + H+ + Dihydrodipicolinate -> NADP + tetrahydrodipicolinate in the cytosol. 2,3,4,5-Tetrahydrodipicolinate:NADP+ oxidoreductase (EC 1.3.1.26), no gene assigned.